Organism: Mus musculus
Category: Metabolite Pathway / Metabolic
Propagated by homology from SMP0037899

## Summary
A triglyceride (TG, triacylglycerol, TAG, or triacylglyceride) is an ester derived from glycerol and three fatty acids. Triglycerides are the main constituents of body fat in humans and other animals, as well as vegetable fat. They are also present in the blood to enable the bidirectional transference of adipose fat and blood glucose from the liver, and are a major component of human skin oils (Wikipedia). De novo biosynthesis of triglycerides is also known as the phosphatidic acid pathway, and it is mainly associated with the liver and adipose tissue. All membrane-localized enzymes are coloured dark green in the image. First, dihydroxyacetone phosphate (or glycerone phosphate) from glycolysis is used by the cytosolic enzyme glycerol-3-phosphate dehydrogenase [NAD(+)] to synthesize sn-glycerol 3-phosphate. Second, the mitochondrial outer membrane enzyme glycerol-3-phosphate acyltransferase esterifies an acyl-group to the sn-1 position of sn-glycerol 3-phosphate to form 1-acyl-sn-glycerol 3-phosphate (lysophosphatidic acid or LPA). The next three steps are localized to the endoplasmic reticulum membrane. The enzyme 1-acyl-sn-glycerol-3-phosphate acyltransferase converts LPA into phosphatidic acid (1,2-diacyl-sn-glycerol 3-phosphate) by esterifying an acyl-group to the sn-2 position of the glycerol backbone. Next, magnesium-dependent phosphatidate phosphatase catalyzes the conversion of phosphatidic acid into diacylglycerol. Last, the enzyme diacylglycerol O-acyltransferase synthesizes triacylglycerol from diacylglycerol and a fatty acyl-CoA.

## Reactions and transport
1. NADH + Dihydroxyacetone phosphate + Hydrogen Ion => NAD + Glycerol 3-phosphate; enzyme: Glycerol-3-phosphate dehydrogenase [NAD(+)], cytoplasmic (Gpd1)
2. Anteisoheneicosanoyl-CoA + Glycerol 3-phosphate => Coenzyme A + LPA(a-21:0/0:0); enzyme: Glycerol-3-phosphate acyltransferase 1, mitochondrial (Gpam)
3. Transport: LPA(a-21:0/0:0) [Mitochondrial Outer Membrane] => LPA(a-21:0/0:0) [Endoplasmic Reticulum Membrane]
4. Lauroyl-CoA + LPA(a-21:0/0:0) => Coenzyme A + PA(a-21:0/12:0); enzyme: 1-acyl-sn-glycerol-3-phosphate acyltransferase beta (Agpat2)
5. PA(a-21:0/12:0) + Water => DG(a-21:0/12:0/0:0) + Phosphate; enzyme: Phosphatidate phosphatase LPIN1 (Lpin1)
6. DG(a-21:0/12:0/0:0) + Palmityl-CoA => Coenzyme A + TG(a-21:0/12:0/16:0); enzyme: Diacylglycerol O-acyltransferase 1 (Dgat1)

## Linked pathways
Glycolysis via Dihydroxyacetone phosphate

## Proteins
Diacylglycerol O-acyltransferase 1 (Dgat1, Q9Z2A7); Glycerol-3-phosphate acyltransferase 1, mitochondrial (Gpam, Q61586); Phosphatidate phosphatase LPIN1 (Lpin1, Q91ZP3); 1-acyl-sn-glycerol-3-phosphate acyltransferase beta (Agpat2, Q8K3K7); Glycerol-3-phosphate dehydrogenase [NAD(+)], cytoplasmic (Gpd1, P13707)

## Metabolites
Anteisoheneicosanoyl-CoA; Coenzyme A; DG(a-21:0/12:0/0:0); Dihydroxyacetone phosphate; Glycerol 3-phosphate; Hydrogen Ion; LPA(a-21:0/0:0); Lauroyl-CoA; NAD; NADH; PA(a-21:0/12:0); Palmityl-CoA; Phosphate; TG(a-21:0/12:0/16:0); Water

## References
PMID 8944226, PMID 3027100, PMID 3755721, PMID 3015943, PMID 11792863, PMID 11138012, PMID 16141072

Pathway: De Novo Triacylglycerol Biosynthesis TG(a-21:0/12:0/16:0) (SMP0103059, PW104099)